KBase model GCF_001584185.1, a genome-scale metabolic model of Collimonas pratensis: subsystems with one or two reactions
The model file names no subsystems; reactions are grouped by the subsystem or pathway that their identifiers have in BiGG, VMH, KEGG or MetaCyc, so a group may be only a fragment of its pathway.

1. Isochorismate pyruvate-hydrolase, EC 3.3.2.1
   H2O + Isochorismate -> Pyruvate + 2,3-Dihydroxy-2,3-dihydrobenzoate  (cytosol)
   Genes: CPter91_RS18840 and CPter91_RS00715 and CPter91_RS23590
Subsystem: Biosynthesis of siderophore group nonribosomal peptides

1. Sulfate adenyltransferase
   H2O + ATP + GTP + Sulfate <-> Phosphate + PPi + GDP + H+ + APS  (cytosol)
   Genes: CPter91_RS19995 and CPter91_RS19990
Subsystem: Cysteine Metabolism

1. sn-glycerol 3-phosphate:ubiquinone-8 oxidoreductase, EC 1.1.5.3, 1.1.99.5
   Glycerol-3-phosphate + Ubiquinone-8 -> Glycerone-phosphate + Ubiquinol-8  (cytosol)
   Genes: CPter91_RS04080
2. anaerobic glycerol-3-phosphate dehydrogenase, EC 1.1.5.3, 1.1.99.5
   Glycerol-3-phosphate + 2-Demethylmenaquinone 8 -> Glycerone-phosphate + 2-Demethylmenaquinol 8  (cytosol)
   Genes: CPter91_RS04080
Subsystem: glycerol-3-phosphate to cytochrome bo oxidase electron transfer

1. D-arabinose-5-phosphate aldose-ketose-isomerase, EC 5.3.1.13
   D-Arabinose5-phosphate <-> D-Ribulose5-phosphate  (cytosol)
   Genes: CPter91_RS02540
Subsystem: superpathway of (Kdo)2-lipid A biosynthesis

1. diphosphate phosphohydrolase, EC 3.6.1.1
   H2O + PPi -> 2 Phosphate + H+  (cytosol)
   Genes: CPter91_RS08650
Subsystem: (aminomethyl)phosphonate degradation

1. L-Serine hydro-lyase (adding homocysteine), EC 4.2.1.22
   L-Serine + Homocysteine <-> H2O + Cystathionine  (cytosol)
   Genes: CPter91_RS09380
Subsystem: Methionine Metabolism

1. Spermidine acetyltransferase, EC 2.3.1.57
   Acetyl-CoA + Spermidine -> CoA + H+ + N1-Acetylspermidine  (cytosol)
   Genes: CPter91_RS18235
Subsystem: spermine and spermidine degradation I

1. dihydroorotic acid (menaquinone-8), EC 1.3.3.1
   S-Dihydroorotate + Menaquinone 8 -> Orotate + Menaquinol 8  (cytosol)
   Genes: CPter91_RS07135
Subsystem: Purine and Pyrimidine Biosynthesis

1. (5-Glutamyl)-peptide:amino-acid 5-glutamyltransferase, EC 2.3.2.2
   L-Glutamate + L-3-Cyanoalanine <-> H2O + gamma-Glutamyl-beta-cyanoalanine  (cytosol)
   Genes: CPter91_RS05150 and CPter91_RS10390 and CPter91_RS21835
Subsystem: Cyanoamino acid metabolism

1. NMN permease
   Nicotinamide ribonucleotide [extracellular space] <-> Nicotinamide ribonucleotide [cytosol]
   Genes: CPter91_RS09600
2. Potassium uptake, EC 1.A.1.-.-
   K+ [extracellular space] <-> K+ [cytosol]
   Genes: CPter91_RS17645 and CPter91_RS19935
Subsystem: Transport, Outer Membrane Porin

1. glycerol transport in/out via diffusion reversible
   Glycerol [cytosol] <-> Glycerol [extracellular space]
   Genes: CPter91_RS04090
Subsystem: glycerol degradation I

1. FMNH2:NAD+ oxidoreductase, EC 1.5.1.-, 1.5.1.29, 1.5.1.39
   NADH + FMN + 2 H+ -> NAD + FMNH2  (cytosol)
   Genes: CPter91_RS07005
Subsystem: Butirosin and neomycin biosynthesis

1. 2,5-Dihydro-5-oxofuran-2-acetate lyase (decyclizing), EC 5.5.1.1
   Muconolactone <-> H+ + cis,cis-Muconate  (cytosol)
   Genes: CPter91_RS00665
2. 5-oxo-2,5-dihydrofuran-2-acetate delta3-delat2-isomerase, EC 5.3.3.4
   Muconolactone <-> 3-oxoadipate-enol-lactone  (cytosol)
   Genes: CPter91_RS00670
Subsystem: catechol degradation to beta-ketoadipate

1. trans-hexaprenyltranstransferase, EC 2.5.1.-, 2.5.1.30
   Isopentenyldiphosphate + all-trans-Hexaprenyl diphosphate -> PPi + H+ + all-trans-Heptaprenyl diphosphate  (cytosol)
   Genes: CPter91_RS22405
Subsystem: Teichoic acid biosynthesis

1. acyl-CoA:sn-glycerol-3-phosphate 1-O-acyltransferase, EC 2.3.1.15
   Glycerol-3-phosphate + strcoa -> CoA + 1-octadecanoyl-sn-glycerol 3-phosphate  (cytosol)
   Genes: CPter91_RS07800 and CPter91_RS20225
Subsystem: superpathway of phospholipid biosynthesis I (bacteria)

1. Sedoheptulose 1,7-bisphosphate D-glyceraldehyde-3-phosphate-lyase, EC 4.1.2.-, 4.1.2.13
   Sedoheptulose 1,7-bisphosphate <-> Glycerone-phosphate + D-Erythrose4-phosphate  (cytosol)
   Genes: CPter91_RS21350 or CPter91_RS15290
2. D-Fructose 6-phosphate:D-glyceraldehyde-3-phosphate glycolaldehyde transferase, EC 2.2.1.1
   D-fructose-6-phosphate + Glyceraldehyde3-phosphate <-> D-Xylulose5-phosphate + D-Erythrose4-phosphate  (cytosol)
   Genes: CPter91_RS10360 and CPter91_RS05700
Subsystem: Carbon fixation in photosynthetic organisms

1. Undecaprenyl-diphospho-N-acetylmuramoyl-(N-acetylglucosamine)-, EC 6.3.1.2
   ATP + NH3 + Undecaprenyl-diphospho-N-acetylmuramoyl-(N-acetylglucosamine)-L-alanyl-D-glutamyl-L-lysyl-D-alanyl-D-alanine -> ADP + Phosphate + H+ + Undecaprenyl-diphospho-N-acetylmuramoyl-(N-acetylglucosamine)-L-alanyl-D-glutaminyl-L-lysyl-D-alanyl-D-alanine  (cytosol)
   Genes: CPter91_RS20115
Subsystem: Peptidoglycan Metabolism

1. Superoxide:superoxide oxidoreductase, EC 1.15.1.1
   2 H+ + 2 O2- -> O2 + H2O2  (cytosol)
   Genes: CPter91_RS17830
Subsystem: superoxide radicals degradation

1. GTP 7,8-8,9-dihydrolase, EC 3.5.4.16
   H2O + GTP -> Formate + H+ + 7,8-Dihydroneopterin 3'-triphosphate  (cytosol)
   Genes: CPter91_RS05985 or CPter91_RS04010
2. 1,4-dihydroxy-2-naphthoate octaprenyltransferase, EC 2.5.1.74
   1-4-Dihydroxy-2-naphthoate + Farnesylfarnesylgeraniol -> CO2 + PPi + 2-Demethylmenaquinol 8  (cytosol)
Subsystem: superpathway of chorismate metabolism

1. Choline sulfate sulfohydrolase, EC 3.1.6.6
   H2O + Choline sulfate -> Sulfate + H+ + Choline  (cytosol)
   Genes: CPter91_RS16485
Subsystem: choline-O-sulfate degradation

1. FAD-dependent malate dehydrogenase, EC 1.1.5.4, 1.1.99.16
   L-Malate + Ubiquinone-8 -> Oxaloacetate + Ubiquinol-8  (cytosol)
   Genes: CPter91_RS12550
Subsystem: TCA cycle VII (acetate-producers)

1. Trehalose-6-phosphate phosphohydrolase, EC 3.1.3.12
   H2O + Trehalose 6-phosphate -> Phosphate + TRHL  (cytosol)
   Genes: CPter91_RS09110
2. alpha,alpha-Trehalose glucohydrolase, EC 3.2.1.28
   H2O + TRHL <-> 2 D-Glucose  (cytosol)
   Genes: CPter91_RS00775
Subsystem: Starch and sucrose metabolism

1. NADH dehydrogenase (ubiquinone-8 & 3.5 protons), EC 1.6.5.3
   NADH [cytosol] + 4.5 H+ [cytosol] + Ubiquinone-8 [cytosol] <-> NAD [cytosol] + 3.5 H+ [extracellular space] + Ubiquinol-8 [cytosol]
   Genes: CPter91_RS09750 and CPter91_RS09760 and CPter91_RS09720 and CPter91_RS09725 and CPter91_RS09735 and CPter91_RS09755 and CPter91_RS09705 and CPter91_RS09700 and CPter91_RS09745 and CPter91_RS09740 and CPter91_RS09730 and CPter91_RS09715 and CPter91_RS09710 and CPter91_RS09765
Subsystem: Oxidoreduction of electron transfer metabolites

1. Farnesyl diphosphate:Isopentenyl diphosphate farnesyl cistransferase, EC 2.5.1.-
   Isopentenyldiphosphate + Farnesyldiphosphate -> PPi + H+ + trans,trans,cis-Geranylgeranyl diphosphate  (cytosol)
   Genes: CPter91_RS17040
Subsystem: rubber biosynthesis

1. heptosyltransferase I (LPS core synthesis), EC 2.4.-.-
   3 H+ + kdo2-lipid a + ADP-L-glycero-D-manno-heptose -> ADP + heptosyl-kdo2-lipidA  (cytosol)
2. heptosyltransferase II (LPS core synthesis), EC 2.-.-.-
   ADP-L-glycero-D-manno-heptose + heptosyl-kdo2-lipidA <-> ADP + heptosyl-heptosyl-kdo2-lipidA  (cytosol)
   Genes: CPter91_RS05375
Subsystem: Lipid A-core biosynthesis (E. coli K-12)

1. D-Amino acid dehydrogenase, EC 1.4.99.1
   H2O + FAD + H+ + D-Alanine <-> NH3 + Pyruvate + FADH2  (cytosol)
   Genes: CPter91_RS04950 and CPter91_RS14460 and CPter91_RS02945 and CPter91_RS24180
Subsystem: Alanine and Aspartate Metabolism

1. acyl-CoA dehydrogenase (hexadecanoyl-CoA)
   NADH + H+ + (2E)-Hexadecenoyl-CoA -> NAD + Palmitoyl-CoA  (cytosol)
   Genes: CPter91_RS17880
Subsystem: Lipids

1. rxn11040, EC 1.1.1.343, 1.1.1.44
   NAD + 6-Phospho-D-gluconate <-> NADH + CO2 + D-Ribulose5-phosphate  (cytosol)
   Genes: CPter91_RS10345
Subsystem: heterolactic fermentation

1. F(1)-ATPase, EC 3.6.3.14, 7.1.2.2
   ADP [cytosol] + Phosphate [cytosol] + 4 H+ [extracellular space] <-> H2O [cytosol] + ATP [cytosol] + 3 H+ [cytosol]
   Genes: CPter91_RS25115 and CPter91_RS25120 and CPter91_RS25105 and CPter91_RS25110 and CPter91_RS23875 and CPter91_RS25125 and CPter91_RS25145
Subsystem: ATP biosynthesis

1. S-adenosyl-L-methionine:uroporphyrinogen-III C-methyltransferase, EC 2.1.1.107
   S-Adenosyl-L-methionine + UroporphyrinogenIII <-> S-Adenosyl-homocysteine + H+ + Precorrin 1  (cytosol)
   Genes: CPter91_RS22680 and CPter91_RS20000
2. S-adenosyl-L-methionine:precorrin-1 C-methyltransferase, EC 2.1.1.107
   S-Adenosyl-L-methionine + Precorrin 1 <-> S-Adenosyl-homocysteine + Precorrin 2  (cytosol)
   Genes: CPter91_RS22680 and CPter91_RS20000
Subsystem: adenosylcobalamin biosynthesis II (aerobic)

1. (R)-Malate:NAD+ oxidoreductase (decarboxylating), EC 1.1.1.83
   NAD + D-Malate -> NADH + CO2 + Pyruvate  (cytosol)
   Genes: CPter91_RS01790
2. Acetoacetate:CoA ligase (AMP-forming), EC 6.2.1.16
   ATP + CoA + Acetoacetate -> PPi + AMP + H+ + Acetoacetyl-CoA  (cytosol)
   Genes: CPter91_RS24510 or (CPter91_RS04905 and CPter91_RS24275 and CPter91_RS12030 and CPter91_RS24510 and CPter91_RS22790 and CPter91_RS12070 and CPter91_RS11635 and CPter91_RS22795 and CPter91_RS17865)
Subsystem: Butanoate metabolism

1. rxn02883, EC 4.2.1.-
   2,4-Dihydroxyhept-2-enedioate -> H2O + 2-Oxohept-3-enedioate  (cytosol)
   Genes: CPter91_RS03880
Subsystem: Tyrosine metabolism

1. dihydronicotinamide adenine dinucleotide-coenzyme Q reductase, EC 1.6.5.2, 1.6.5.3, 1.6.5.9
   NADH + H+ + Ubiquinone-8 -> NAD + Ubiquinol-8  (cytosol)
   Genes: CPter91_RS19260
2. fumarate reductase complex (i.e. FRD, involved in anaerobic respiration, repressed in aerobic respiration), EC 1.3.5.1, 1.3.99.1
   Succinate + Ubiquinone-8 <-> Fumarate + Ubiquinol-8  (cytosol)
   Genes: CPter91_RS10610 or (CPter91_RS10600 and CPter91_RS10605) or (CPter91_RS10610 and CPter91_RS10615)
Subsystem: aerobic respiration I (cytochrome c)

1. geranylgeranyl-diphosphate:isopentenyl-diphosphate transtransferase, EC 2.5.1.81
   Isopentenyldiphosphate + Geranylgeranyl diphosphate -> PPi + H+ + pendp  (cytosol)
   Genes: CPter91_RS22405
Subsystem: ophiobolin F biosynthesis

1. PPTT, EC 2.5.1.-, 2.5.1.33
   Isopentenyldiphosphate + pendp -> PPi + H+ + all-trans-Hexaprenyl diphosphate  (cytosol)
   Genes: CPter91_RS22405
Subsystem: Quinone Biosynthesis

1. ATP:selenide, water phosphotransferase, EC 2.7.9.3
   H2O + ATP + Selenide <-> Phosphate + AMP + 2 H+ + Selenophosphate  (cytosol)
   Genes: CPter91_RS10170
Subsystem: Selenocompound metabolism

1. trans-2-hexenoyl-CoA  reductase (NAD+), EC 1.3.1.44
   NADH + H+ + (2E)-Hexenoyl-CoA -> NAD + Hexanoyl-CoA  (cytosol)
   Genes: CPter91_RS17880
Subsystem: pyruvate fermentation to hexanol (engineered)

1. (2-Aminoethyl)phosphonate:pyruvate aminotransferase, EC 2.6.1.37
   Pyruvate + Ciliatine <-> L-Alanine + Phosphonoacetaldehyde  (cytosol)
   Genes: CPter91_RS03470
Subsystem: Phosphonate and phosphinate metabolism

1. acyl-coenzyme A ligase, EC 6.2.1.3
   ATP + CoA + ocdca -> PPi + AMP + H+ + strcoa  (cytosol)
   Genes: CPter91_RS04905 and CPter91_RS24275 and CPter91_RS12030 and CPter91_RS22790 and CPter91_RS24510 and CPter91_RS12070 and CPter91_RS11635 and CPter91_RS22795 and CPter91_RS17865
2. acyl-coenzyme A ligase, EC 6.2.1.3
   ATP + CoA + Myristic acid -> PPi + AMP + H+ + Myristoyl-CoA  (cytosol)
   Genes: CPter91_RS04905 and CPter91_RS24275 and CPter91_RS12030 and CPter91_RS22790 and CPter91_RS24510 and CPter91_RS12070 and CPter91_RS11635 and CPter91_RS22795 and CPter91_RS17865
Subsystem: long-chain fatty acid activation

1. Taurine, 2-oxoglutarate:O2 oxidoreductase (sulfite-forming), EC 1.14.11.17
   O2 + 2-Oxoglutarate + Taurine -> CO2 + Succinate + Sulfite + Aminoacetaldehyde  (cytosol)
   Genes: CPter91_RS12095
Subsystem: Taurine and hypotaurine metabolism

1. isobutyryl-CoA dehydrogenase, EC 1.3.8.-
   FADH2 + Methacrylyl-CoA -> FAD + H+ + Isobutyryl-CoA  (cytosol)
   Genes: CPter91_RS02960
Subsystem: L-valine degradation I

1. 3-Hydroxy-2-methylpropanoate:NAD+ oxidoreductase, EC 1.1.1.31
   NAD + 3-Hydroxyisobutyrate <-> NADH + H+ + 3-Oxo-2-methylpropanoate  (cytosol)
   Genes: CPter91_RS08550 or (CPter91_RS17855 and CPter91_RS02870)
2. 3-isopropylmalate dehydrogenase
   NAD + 2-Isopropylmalate -> NADH + CO2 + 4MOP  (cytosol)
Subsystem: Valine, leucine, and isoleucine metabolism

1. Succinate:(acceptor) oxidoreductase, EC 1.3.99.1
   Fumarate + FADH2 -> FAD + Succinate + H+  (cytosol)
   Genes: CPter91_RS10600 or CPter91_RS10605 or (CPter91_RS10610 and CPter91_RS10615)
Subsystem: Carbon fixation pathways in prokaryotes

1. 2-Oxoglutarate dehydrogenase complex, EC 1.2.1.M9, 1.2.4.2, 1.8.1.4
   NAD + CoA + 2-Oxoglutarate <-> NADH + CO2 + Succinyl-CoA  (cytosol)
   Genes: CPter91_RS10630 or CPter91_RS10640 or CPter91_RS10635
Subsystem: superpathway of cytosolic glycolysis (plants), pyruvate dehydrogenase and TCA cycle

1. potassium transport out via proton antiport, EC 2.A.37.-.-
   H+ [extracellular space] + K+ [cytosol] <-> H+ [cytosol] + K+ [extracellular space]
   Genes: CPter91_RS12825 or CPter91_RS12830
Subsystem: Channel-type facilitator

1. (R,R)-tartrate carboxy-lyase (D-glycerate-forming), EC 4.1.1.73
   H+ + Tartrate -> CO2 + Glycerate  (cytosol)
   Genes: CPter91_RS01790
Subsystem: Carbohydrates and related molecules

1. UDPglucose:D-glucose-6-phosphate 1-alpha-D-glucosyltransferase, EC 2.4.1.15
   UDP-glucose + D-glucose-6-phosphate <-> UDP + Trehalose 6-phosphate  (cytosol)
   Genes: CPter91_RS09100 and CPter91_RS21445
Subsystem: trehalose biosynthesis I

1. rxn03931, EC 3.7.1.-
   H2O + DKDI -> H+ + DKH  (cytosol)
   Genes: CPter91_RS11595
Subsystem: Inositol Metabolism

1. adenylate kinase (Inorganic triphosphate)
   AMP + Triphosphate <-> ADP + PPi  (cytosol)
   Genes: CPter91_RS17795
Subsystem: Nucleotide Metabolism

1. 4-Nitrophenyl phosphate phosphohydrolase, EC 3.1.3.1, 3.1.3.2, 3.1.3.41
   H2O + 4-Nitrophenyl phosphate -> Phosphate + PNP  (cytosol)
   Genes: CPter91_RS22260 and CPter91_RS22255
Subsystem: Aminobenzoate degradation

1. (S)-dihydroorotate:quinone oxidoreductase, EC 1.3.3.1, 1.3.5.2
   S-Dihydroorotate + Ubiquinone-8 -> Orotate + Ubiquinol-8  (cytosol)
   Genes: CPter91_RS07135
Subsystem: superpathway of histidine, purine, and pyrimidine biosynthesis

1. Ferredoxin:NADP+ oxidoreductase, EC 1.18.1.2
   NADP + H+ + Reducedferredoxin <-> NADPH + Oxidizedferredoxin  (cytosol)
   Genes: CPter91_RS14370
Subsystem: Respiration

1. ATP:Sedoheptulose 7-phosphate 1-phosphotransferase, EC 2.7.1.11
   ATP + Sedoheptulose7-phosphate <-> ADP + H+ + Sedoheptulose 1,7-bisphosphate  (cytosol)
   Genes: CPter91_RS15285
Subsystem: sedoheptulose bisphosphate bypass

1. S-adenosyl-L-methionine:(E)-prop-1-ene-1,2,3-tricarboxylate 2'-O-methyltransferase, EC 2.1.1.144
   S-Adenosyl-L-methionine + trans-Aconitate <-> S-Adenosyl-homocysteine + (E)-3-(Methoxycarbonyl)pent-2-enedioate  (cytosol)
   Genes: CPter91_RS11725
Subsystem: Alternate Carbon

1. glycinamide ribonucleotide transformylase, EC 2.1.2.-
   ATP + Formate + GAR -> ADP + Phosphate + H+ + N-Formyl-GAR  (cytosol)
   Genes: CPter91_RS16575
Subsystem: superpathway of purine nucleotides de novo biosynthesis II

1. D-glucose-6-phosphate:NADP+ 1-oxidoreductase, EC 1.1.1.363, 1.1.1.49
   NADP + D-glucose-6-phosphate <-> NADPH + H+ + 6-phospho-D-glucono-1-5-lactone  (cytosol)
   Genes: CPter91_RS16300 and CPter91_RS16265 and CPter91_RS11785
Subsystem: pentose phosphate pathway (oxidative branch) I

1. Propanoate:CoA ligase (AMP-forming), EC 6.2.1.1, 6.2.1.17
   ATP + CoA + Propionate <-> PPi + AMP + H+ + Propionyl-CoA  (cytosol)
   Genes: CPter91_RS20080
Subsystem: beta-alanine biosynthesis II

1. fatty-acid--CoA ligase (octadecenoate)
   ATP + CoA + octadecenoate -> PPi + AMP + Octadecenoyl-CoA  (cytosol)
   Genes: CPter91_RS04905 and CPter91_RS24275 and CPter91_RS12030 and CPter91_RS24510 and CPter91_RS22790 and CPter91_RS12070 and CPter91_RS11635 and CPter91_RS22795 and CPter91_RS17865
Subsystem: Fatty acid activation

1. L-Aspartate-4-semialdehyde hydro-lyase (adding pyruvate and cyclizing), EC 4.2.1.52
   Pyruvate + L-Aspartate4-semialdehyde -> 2 H2O + H+ + Dihydrodipicolinate  (cytosol)
Subsystem: L-lysine biosynthesis I

1. calcium transport in/out via proton antiporter, EC 2.A.19.-.-
   Ca2+ [extracellular space] + H+ [cytosol] -> Ca2+ [cytosol] + H+ [extracellular space]
Subsystem: Transport, extracellular

1. diaminopimelate dehydrogenase
   NADPH + NH3 + 2 H+ + tetrahydrodipicolinate -> NADP + meso-2,6-Diaminopimelate  (cytosol)
Subsystem: Threonine and Lysine Metabolism

1. b-ketoacyl synthetase (n-C18:1)
   15 NADPH + Acetyl-CoA + 22 H+ + 8 Malonyl-CoA -> 7 H2O + 15 NADP + 9 CoA + 8 CO2 + octadecenoate  (cytosol)
Subsystem: Fatty acid synthesis

1. 4-Hydroxybenzaldehyde:NADP+ oxidoreductase, EC 1.2.1.7
   H2O + NADP + p-Hydroxybenzaldehyde -> NADPH + 2 H+ + 4-Hydroxybenzoate  (cytosol)
Subsystem: Toluene degradation